One subsystem of GCA_025147325.1 (dienerlab/2026_strain_course), a genome-scale metabolic model of an organism or community that the file does not name: 7 reactions and 3 genes.

- H2O + NAD + IMP <-> H+ + NADH + XMP in the cytosol. IMP:NAD+ oxidoreductase (EC 1.1.1.205), encoded by CP102262_1_1114. KEGG R01130; MetaNetX MNXR100830.
- ATP + NH3 + XMP -> 3 H+ + AMP + PPi + GMP in the cytosol. Xanthosine-5'-phosphate:ammonia ligase (AMP-forming) (EC 6.3.5.2), encoded by CP102262_1_1349. KEGG R01230; MetaNetX MNXR100383.
- H+ + ATP + GMP <-> ADP + GDP in the cytosol. ATP:GMP phosphotransferase (EC 2.7.4.8), encoded by CP102262_1_3263. KEGG R00332; MetaNetX MNXR100144.
- H2O + ATP + L-Glutamine + XMP -> 3 H+ + AMP + L-Glutamate + PPi + GMP in the cytosol. Xanthosine-5'-phosphate:L-glutamine amido-ligase (AMP-forming) (EC 6.3.5.2), encoded by CP102262_1_1349. KEGG R01231; MetaNetX MNXR100384.
- H+ + ATP + dGMP <-> ADP + dGDP in the cytosol. ATP:(d)GMP phosphotransferase (EC 2.7.4.8), encoded by CP102262_1_3263. KEGG R02090; MetaNetX MNXR97320.
- H2O + NAD + 6-Thioinosine 5'-monophosphate <-> H+ + NADH + 6-Thioxanthine 5'-monophosphate in the cytosol. 6-thioinosine 5'-monophosphate:NAD+ oxidoreductase (EC 1.1.1.205), encoded by CP102262_1_1114. KEGG R08240; MetaNetX MNXR95106.
- H2O + ATP + L-Glutamine + 6-Thioxanthine 5'-monophosphate -> 3 H+ + AMP + L-Glutamate + PPi + 6-Thioguanosine monophosphate in the cytosol. 6-thioxanthine 5'-monophosphate:L-glutamine amido-ligase (AMP-forming) (EC 6.3.5.2), encoded by CP102262_1_1349. KEGG R08244; MetaNetX MNXR95107.

Subsystem: guanosine ribonucleotides de novo biosynthesis